A KEGG organism pathway
Organism: Mycobacterium tuberculosis variant bovis BCG Mexico (Prokaryotes > Bacteria > Actinomycetota > Mycobacterium)
Genes are placed on KEGG's reference pathway by orthology. The organism may not use every step.

## Reaction sequence 1
(1) 5-Phospho-alpha-D-ribose 1-diphosphate + L-Glutamine => 5-Phosphoribosylamine. 5-Phosphoribosylamine + Diphosphate + L-Glutamate <=> L-Glutamine + 5-Phospho-alpha-D-ribose 1-diphosphate + H2O (R01072, EC 2.4.2.14). Catalysed by amidophosphoribosyltransferase: purF (BCGMEX_0831).
(2) 5-Phosphoribosylamine => 5'-Phosphoribosylglycinamide. ATP + 5-Phosphoribosylamine + Glycine <=> ADP + Orthophosphate + 5'-Phosphoribosylglycinamide (R04144, EC 6.3.4.13). Catalysed by phosphoribosylamine---glycine ligase: purD (BCGMEX_0795).
(3) 5'-Phosphoribosylglycinamide => 5'-Phosphoribosyl-N-formylglycinamide. 10-Formyltetrahydrofolate + 5'-Phosphoribosylglycinamide <=> Tetrahydrofolate + 5'-Phosphoribosyl-N-formylglycinamide (R04325, EC 2.1.2.2). Catalysed by phosphoribosylglycinamide formyltransferase 1: purN (BCGMEX_0981). Alternatively: Formate + ATP + 5'-Phosphoribosylglycinamide <=> ADP + Orthophosphate + 5'-Phosphoribosyl-N-formylglycinamide (R06974, EC 6.3.1.21). Catalysed by phosphoribosylglycinamide formyltransferase 2: purT (BCGMEX_0396).
(4) 5'-Phosphoribosyl-N-formylglycinamide => 2-(Formamido)-N1-(5'-phosphoribosyl)acetamidine. ATP + 5'-Phosphoribosyl-N-formylglycinamide + L-Glutamine + H2O <=> ADP + Orthophosphate + 2-(Formamido)-N1-(5'-phosphoribosyl)acetamidine + L-Glutamate (R04463, EC 6.3.5.3). Catalysed by phosphoribosylformylglycinamidine synthase subunit PurS: BCGMEX_0811; phosphoribosylformylglycinamidine synthase subunit PurQ / glutaminase: purQ (BCGMEX_0812); phosphoribosylformylglycinamidine synthase subunit PurL: purL (BCGMEX_0826).
(5) 2-(Formamido)-N1-(5'-phosphoribosyl)acetamidine => Aminoimidazole ribotide. ATP + 2-(Formamido)-N1-(5'-phosphoribosyl)acetamidine <=> ADP + Orthophosphate + Aminoimidazole ribotide (R04208, EC 6.3.3.1). Catalysed by phosphoribosylformylglycinamidine cyclo-ligase: purM (BCGMEX_0832).
(6) Aminoimidazole ribotide => 5-Carboxyamino-1-(5-phospho-D-ribosyl)imidazole. ATP + Aminoimidazole ribotide + HCO3- <=> ADP + Orthophosphate + 5-Carboxyamino-1-(5-phospho-D-ribosyl)imidazole (R07404, EC 6.3.4.18). Catalysed by 5-(carboxyamino)imidazole ribonucleotide synthase: purK (BCGMEX_3303c).
(7) 5-Carboxyamino-1-(5-phospho-D-ribosyl)imidazole <=> 1-(5-Phospho-D-ribosyl)-5-amino-4-imidazolecarboxylate (R07405, EC 5.4.99.18). Catalysed by 5-(carboxyamino)imidazole ribonucleotide mutase: purE (BCGMEX_3302c).
(8) 1-(5-Phospho-D-ribosyl)-5-amino-4-imidazolecarboxylate <=> 1-(5'-Phosphoribosyl)-5-amino-4-(N-succinocarboxamide)-imidazole. ATP + 1-(5-Phospho-D-ribosyl)-5-amino-4-imidazolecarboxylate + L-Aspartate <=> ADP + Orthophosphate + 1-(5'-Phosphoribosyl)-5-amino-4-(N-succinocarboxamide)-imidazole (R04591, EC 6.3.2.6). Catalysed by phosphoribosylaminoimidazole-succinocarboxamide synthase: purC (BCGMEX_0803).
(9) 1-(5'-Phosphoribosyl)-5-amino-4-(N-succinocarboxamide)-imidazole <=> 1-(5'-Phosphoribosyl)-5-amino-4-imidazolecarboxamide. 1-(5'-Phosphoribosyl)-5-amino-4-(N-succinocarboxamide)-imidazole <=> Fumarate + 1-(5'-Phosphoribosyl)-5-amino-4-imidazolecarboxamide (R04559, EC 4.3.2.2). Catalysed by adenylosuccinate lyase: purB (BCGMEX_0800).
(10) 1-(5'-Phosphoribosyl)-5-amino-4-imidazolecarboxamide => 1-(5'-Phosphoribosyl)-5-formamido-4-imidazolecarboxamide. 10-Formyltetrahydrofolate + 1-(5'-Phosphoribosyl)-5-amino-4-imidazolecarboxamide <=> Tetrahydrofolate + 1-(5'-Phosphoribosyl)-5-formamido-4-imidazolecarboxamide (R04560, EC 2.1.2.3). Catalysed by phosphoribosylaminoimidazolecarboxamide formyltransferase / IMP cyclohydrolase: purH (BCGMEX_0982).
(11) 1-(5'-Phosphoribosyl)-5-formamido-4-imidazolecarboxamide <=> IMP. IMP + H2O <=> 1-(5'-Phosphoribosyl)-5-formamido-4-imidazolecarboxamide (R01127, EC 3.5.4.10). Catalysed by phosphoribosylaminoimidazolecarboxamide formyltransferase / IMP cyclohydrolase: purH.

## Reaction sequence 2
(1) IMP => Xanthosine 5'-phosphate. IMP + NAD+ + H2O <=> Xanthosine 5'-phosphate + NADH + H+ (R01130, EC 1.1.1.205). Catalysed by IMP dehydrogenase: guaB3 (BCGMEX_3478c), guaB2 (BCGMEX_3479c).
(2) Xanthosine 5'-phosphate => GMP. ATP + Xanthosine 5'-phosphate + Ammonia <=> AMP + Diphosphate + GMP (R01230, EC 6.3.5.2). Catalysed by GMP synthase (glutamine-hydrolysing): guaA (BCGMEX_3464c). Alternatively: ATP + Xanthosine 5'-phosphate + L-Glutamine + H2O <=> AMP + Diphosphate + GMP + L-Glutamate (R01231, EC 6.3.5.2). Catalysed by GMP synthase (glutamine-hydrolysing): guaA.
(3) GMP <=> GDP. ATP + GMP <=> ADP + GDP (R00332, EC 2.7.4.8). Catalysed by guanylate kinase: gmk (BCGMEX_1422).
(4) GDP <=> GTP. ATP + GDP <=> ADP + GTP (R00330, EC 2.7.4.6). Catalysed by nucleoside-diphosphate kinase: ndkA (BCGMEX_2455c).

## Reaction sequence 3
(1) IMP => N6-(1,2-Dicarboxyethyl)-AMP. GTP + IMP + L-Aspartate <=> GDP + Orthophosphate + N6-(1,2-Dicarboxyethyl)-AMP (R01135, EC 6.3.4.4). Catalysed by adenylosuccinate synthase: purA (BCGMEX_0365c).
(2) N6-(1,2-Dicarboxyethyl)-AMP => AMP. N6-(1,2-Dicarboxyethyl)-AMP <=> Fumarate + AMP (R01083, EC 4.3.2.2). Catalysed by adenylosuccinate lyase: purB.
(3) AMP <=> ADP. ATP + AMP <=> 2 ADP (R00127, EC 2.7.4.3). Catalysed by adenylate kinase: adk (BCGMEX_0754).
(4) ADP <=> ATP. ATP + NDP <=> ADP + Nucleoside triphosphate (R00331, EC 2.7.4.6). Catalysed by nucleoside-diphosphate kinase: ndkA.

## Reaction sequence 4
(1) ADP => dADP. dADP + Thioredoxin disulfide + H2O <=> Thioredoxin + ADP (R02017, EC 1.17.4.1). Catalysed by ribonucleoside-diphosphate reductase alpha chain: nrdZ (BCGMEX_0586), nrdE (BCGMEX_3072c); ribonucleoside-diphosphate reductase beta chain: nrdB (BCGMEX_0239), nrdF2 (BCGMEX_3069c).
(2) dADP <=> dATP. ATP + dADP <=> ADP + dATP (R01137, EC 2.7.4.6). Catalysed by nucleoside-diphosphate kinase: ndkA.
(3) New starting compound: GDP => dGDP. dGDP + Thioredoxin disulfide + H2O <=> GDP + Thioredoxin (R02019, EC 1.17.4.1). Catalysed by ribonucleoside-diphosphate reductase alpha chain: nrdZ, nrdE; ribonucleoside-diphosphate reductase beta chain: nrdB, nrdF2.
(4) dGDP <=> dGTP. ATP + dGDP <=> ADP + dGTP (R01857, EC 2.7.4.6). Catalysed by nucleoside-diphosphate kinase: ndkA.
(5) New starting compound: CDP => dCDP. dCDP + Thioredoxin disulfide + H2O <=> Thioredoxin + CDP (R02024, EC 1.17.4.1). Catalysed by ribonucleoside-diphosphate reductase alpha chain: nrdZ, nrdE; ribonucleoside-diphosphate reductase beta chain: nrdB, nrdF2.
(6) dCDP => dCTP. ATP + dCDP <=> ADP + dCTP (R02326, EC 2.7.4.6). Catalysed by nucleoside-diphosphate kinase: ndkA.
(7) New starting compound: UDP => dUDP. dUDP + Thioredoxin disulfide + H2O <=> Thioredoxin + UDP (R02018, EC 1.17.4.1). Catalysed by ribonucleoside-diphosphate reductase alpha chain: nrdZ, nrdE; ribonucleoside-diphosphate reductase beta chain: nrdB, nrdF2.
(8) dUDP => dUTP. ATP + dUDP <=> ADP + dUTP (R02331, EC 2.7.4.6). Catalysed by nucleoside-diphosphate kinase: ndkA.

## Further reactions
  Adenosine => Inosine. Adenosine + H2O <=> Inosine + Ammonia (R01560, EC 3.5.4.4). Catalysed by adenosine deaminase: add (BCGMEX_3377c); purine-nucleoside/S-methyl-5'-thioadenosine phosphorylase / adenosine deaminase: yfiH (BCGMEX_2153c).
  Inosine <=> Hypoxanthine. Inosine + Orthophosphate <=> Hypoxanthine + alpha-D-Ribose 1-phosphate (R01863, EC 2.4.2.1). Catalysed by purine-nucleoside phosphorylase: deoD (BCGMEX_3369); purine-nucleoside/S-methyl-5'-thioadenosine phosphorylase / adenosine deaminase: yfiH.
  Guanosine <=> Guanine. Guanosine + Orthophosphate <=> Guanine + alpha-D-Ribose 1-phosphate (R02147, EC 2.4.2.1). Catalysed by purine-nucleoside phosphorylase: deoD; purine-nucleoside/S-methyl-5'-thioadenosine phosphorylase / adenosine deaminase: yfiH.
  D-Ribose 5-phosphate => 5-Phospho-alpha-D-ribose 1-diphosphate. ATP + D-Ribose 5-phosphate <=> AMP + 5-Phospho-alpha-D-ribose 1-diphosphate (R01049, EC 2.7.6.1). Catalysed by ribose-phosphate pyrophosphokinase: prsA (BCGMEX_1046c).
  1-(5'-Phosphoribosyl)-5-amino-4-imidazolecarboxamide <=> 5-Amino-4-imidazolecarboxyamide. 1-(5'-Phosphoribosyl)-5-amino-4-imidazolecarboxamide + Diphosphate <=> 5-Amino-4-imidazolecarboxyamide + 5-Phospho-alpha-D-ribose 1-diphosphate (R04378, EC 2.4.2.7). Catalysed by adenine phosphoribosyltransferase: apt (BCGMEX_2600c).
  Hypoxanthine => IMP. IMP + Diphosphate <=> Hypoxanthine + 5-Phospho-alpha-D-ribose 1-diphosphate (R01132, EC 2.4.2.8). Catalysed by hypoxanthine phosphoribosyltransferase: hpt (BCGMEX_3680c).
  Adenine <=> Deoxyadenosine. Deoxyadenosine + Orthophosphate <=> Adenine + 2-Deoxy-D-ribose 1-phosphate (R02557, EC 2.4.2.1). Catalysed by purine-nucleoside phosphorylase: deoD.
  dAMP <=> dADP. ATP + dAMP <=> ADP + dADP (R01547, EC 2.7.4.3). Catalysed by adenylate kinase: adk.
  Deoxyadenosine => Deoxyinosine. Deoxyadenosine + H2O <=> Deoxyinosine + Ammonia (R02556, EC 3.5.4.4). Catalysed by adenosine deaminase: add.
  Deoxyinosine <=> Hypoxanthine. Deoxyinosine + Orthophosphate <=> Hypoxanthine + 2-Deoxy-D-ribose 1-phosphate (R02748, EC 2.4.2.1). Catalysed by purine-nucleoside phosphorylase: deoD.
  AMP <=> Adenine. AMP + Diphosphate <=> Adenine + 5-Phospho-alpha-D-ribose 1-diphosphate (R00190, EC 2.4.2.7). Catalysed by adenine phosphoribosyltransferase: apt.
  Inosine => Hypoxanthine. Inosine + H2O <=> Hypoxanthine + D-Ribose (R01770, EC 3.2.2.1). Catalysed by purine nucleosidase: iunH (BCGMEX_3460).
  Adenosine <=> AMP. ATP + Adenosine <=> ADP + AMP (R00185, EC 2.7.1.20). Catalysed by adenosine kinase: adoK (BCGMEX_2205c).
  Adenosine => Adenine. Adenosine + H2O <=> Adenine + D-Ribose (R01245, EC 3.2.2.1). Catalysed by purine nucleosidase: iunH.
  Adenosine <=> Adenine. Adenosine + Orthophosphate <=> Adenine + alpha-D-Ribose 1-phosphate (R01561, EC 2.4.2.1). Catalysed by purine-nucleoside phosphorylase: deoD; purine-nucleoside/S-methyl-5'-thioadenosine phosphorylase / adenosine deaminase: yfiH.
  Xanthine => Xanthosine 5'-phosphate. Xanthosine 5'-phosphate + Diphosphate <=> Xanthine + 5-Phospho-alpha-D-ribose 1-diphosphate (R02142, EC 2.4.2.8). Catalysed by hypoxanthine phosphoribosyltransferase: hpt.
  Xanthosine => Xanthine. Xanthosine + H2O <=> Xanthine + D-Ribose (R02143, EC 3.2.2.1). Catalysed by purine nucleosidase: iunH.
  Xanthosine <=> Xanthine. Xanthosine + Orthophosphate <=> Xanthine + alpha-D-Ribose 1-phosphate (R02297, EC 2.4.2.1). Catalysed by purine-nucleoside phosphorylase: deoD.
  Urea => HCO3- + Ammonia. Urea + 2 H2O <=> HCO3- + 2 Ammonia (R13420, EC 3.5.1.5). Catalysed by urease subunit alpha: ureC (BCGMEX_1867); urease subunit beta: ureB (BCGMEX_1866); urease subunit gamma: ureA (BCGMEX_1865).
  ADP => P1,P4-Bis(5'-adenosyl)tetraphosphate. ADP + ATP <=> Orthophosphate + P1,P4-Bis(5'-adenosyl)tetraphosphate (R00126, EC 2.7.7.53). Catalysed by ATP adenylyltransferase: BCGMEX_2631c.
  ATP => AMP. ATP + H2O <=> AMP + Diphosphate (R00087, EC 3.6.1.9). Catalysed by nucleoside triphosphate diphosphatase: BCGMEX_1050.
  ATP => 3',5'-Cyclic AMP. ATP <=> 3',5'-Cyclic AMP + Diphosphate (R00089, EC 4.6.1.1). Catalysed by adenylate cyclase: BCGMEX_1295, cya (BCGMEX_1635c), BCGMEX_3701.
  3',5'-Cyclic AMP => AMP. 3',5'-Cyclic AMP + H2O <=> AMP (R00191, EC 3.1.4.53). Catalysed by 3',5'-cyclic-AMP phosphodiesterase: BCGMEX_0828.
  GMP => IMP. IMP + Ammonia + NADP+ <=> GMP + NADPH + H+ (R01134, EC 1.7.1.7). Catalysed by GMP reductase: guaB1 (BCGMEX_1860c).
  Guanosine => Guanine. Guanosine + H2O <=> Guanine + D-Ribose (R01677, EC 3.2.2.1). Catalysed by purine nucleosidase: iunH.
  Guanine => GMP. GMP + Diphosphate <=> Guanine + 5-Phospho-alpha-D-ribose 1-diphosphate (R01229, EC 2.4.2.8). Catalysed by hypoxanthine phosphoribosyltransferase: hpt.
  dGTP => dGMP. dGTP + H2O <=> dGMP + Diphosphate (R01855, EC 3.6.1.-). Catalysed by XTP/dITP diphosphohydrolase: BCGMEX_1375.
  dGMP <=> dGDP. ATP + dGMP <=> ADP + dGDP (R02090, EC 2.7.4.8). Catalysed by guanylate kinase: gmk.
  N6-Succino-2-amino-2'-deoxyadenylate => dZMP. N6-Succino-2-amino-2'-deoxyadenylate <=> dZMP + Fumarate (R12851, EC 4.3.2.2). Catalysed by adenylosuccinate lyase: purB.
  dZMP => dZDP. dZMP + ATP <=> dZDP + ADP (R12852, EC 2.7.4.8). Catalysed by guanylate kinase: gmk.
  dZDP => dZTP. dZDP + ATP <=> dZTP + ADP (R12853, EC 2.7.4.6). Catalysed by nucleoside-diphosphate kinase: ndkA.
  Deoxyguanosine <=> Guanine. Deoxyguanosine + Orthophosphate <=> Guanine + 2-Deoxy-D-ribose 1-phosphate (R01969, EC 2.4.2.1). Catalysed by purine-nucleoside phosphorylase: deoD.
  dGTP => Deoxyguanosine. dGTP + H2O <=> Deoxyguanosine + Triphosphate (R01856, EC 3.1.5.1). Catalysed by dGTPase: dgt (BCGMEX_2356c).
  GTP => GMP. GTP + H2O <=> GMP + Diphosphate (R00426, EC 3.6.1.9). Catalysed by nucleoside triphosphate diphosphatase: BCGMEX_1050.
  GTP => Guanosine 3'-diphosphate 5'-triphosphate. ATP + GTP <=> AMP + Guanosine 3'-diphosphate 5'-triphosphate (R00429, EC 2.7.6.5). Catalysed by GTP diphosphokinase / guanosine-3',5'-bis(diphosphate) 3'-diphosphatase: relA (BCGMEX_2599c).
  Guanosine 3'-diphosphate 5'-triphosphate <=> Guanosine 3',5'-bis(diphosphate). Guanosine 3'-diphosphate 5'-triphosphate + H2O <=> Guanosine 3',5'-bis(diphosphate) + Orthophosphate (R03409, EC 3.6.1.11, 3.6.1.40). Catalysed by exopolyphosphatase / guanosine-5'-triphosphate,3'-diphosphate pyrophosphatase: BCGMEX_0509, BCGMEX_1055.
  Guanosine 3',5'-bis(diphosphate) <=> GDP. Guanosine 3',5'-bis(diphosphate) + H2O <=> GDP + Diphosphate (R00336, EC 3.1.7.2). Catalysed by GTP diphosphokinase / guanosine-3',5'-bis(diphosphate) 3'-diphosphatase: relA.
  GTP => 3',5'-Cyclic GMP. GTP <=> 3',5'-Cyclic GMP + Diphosphate (R00434, EC 4.6.1.1). Catalysed by adenylate cyclase: BCGMEX_1295, cya, BCGMEX_3701.
  IDP <=> ITP. ATP + IDP <=> ADP + ITP (R00722, EC 2.7.4.6). Catalysed by nucleoside-diphosphate kinase: ndkA.
  ITP => IMP. ITP + H2O <=> IMP + Diphosphate (R00720, EC 3.6.1.66). Catalysed by XTP/dITP diphosphohydrolase: BCGMEX_1375; nucleoside triphosphate diphosphatase: BCGMEX_1050.
  alpha-D-Ribose 1-phosphate <=> D-Ribose 5-phosphate (R01057, EC 5.4.2.2). Catalysed by phosphoglucomutase: pgmA (BCGMEX_3090c).
  XTP => Xanthosine 5'-phosphate. XTP + H2O <=> Xanthosine 5'-phosphate + Diphosphate (R02720, EC 3.6.1.66). Catalysed by XTP/dITP diphosphohydrolase: BCGMEX_1375.
  dIDP <=> dITP. ATP + dIDP <=> ADP + dITP (R03530, EC 2.7.4.6). Catalysed by nucleoside-diphosphate kinase: ndkA.
  dITP => 2'-Deoxyinosine 5'-phosphate. dITP + H2O <=> 2'-Deoxyinosine 5'-phosphate + Diphosphate (R03531, EC 3.6.1.66). Catalysed by XTP/dITP diphosphohydrolase: BCGMEX_1375.
  Sulfate => Adenylyl sulfate. ATP + Sulfate <=> Diphosphate + Adenylyl sulfate (R00529, EC 2.7.7.4). Catalysed by bifunctional enzyme CysN/CysC: cysN (BCGMEX_1317); sulfate adenylyltransferase subunit 2: cysD (BCGMEX_1316).
  Adenylyl sulfate => 3'-Phosphoadenylyl sulfate. ATP + Adenylyl sulfate <=> ADP + 3'-Phosphoadenylyl sulfate (R00509, EC 2.7.1.25). Catalysed by bifunctional enzyme CysN/CysC: cysN.
  Adenylyl sulfate => P1,P4-Bis(5'-adenosyl)tetraphosphate. Adenylyl sulfate + ATP <=> Sulfate + P1,P4-Bis(5'-adenosyl)tetraphosphate (R01618, EC 2.7.7.53). Catalysed by ATP adenylyltransferase: BCGMEX_2631c.

## Compounds on the reference map, across all species
ATP; ADP; CO2; Ammonia; AMP; GDP; Glycine; DNA; GTP; RNA; Glyoxylate; 3'-Phosphoadenylyl sulfate; Adenosine 3',5'-bisphosphate; Sulfate; L-Glutamine; ITP; Urea; IDP; D-Ribose 5-phosphate; 5-Phospho-alpha-D-ribose 1-diphosphate; IMP; dATP; GMP; Adenine; Carbamoyl phosphate; dADP; Oxalate; Adenosine; Adenylyl sulfate; Guanine; Hypoxanthine; dGTP; HCO3-; Inosine; ADP-ribose; Deoxyguanosine; dAMP; dGDP; dGMP; Urate; Xanthine; Guanosine; Allantoate; Deoxyadenosine; 3',5'-Cyclic AMP; (S)-Ureidoglycolate; alpha-D-Ribose 1-phosphate; Xanthosine 5'-phosphate; XTP; Oxalureate; 3',5'-Cyclic GMP; Guanosine 3',5'-bis(diphosphate); P1,P4-Bis(5'-adenosyl)tetraphosphate; P1,P4-Bis(5'-guanosyl) tetraphosphate; dIDP; dITP; 3'-AMP; Oxamate; Xanthosine; (S)-Ureidoglycine; (R)(-)-Allantoin; (S)-Allantoin; 2',3'-Cyclic AMP; N-Formiminoglycine; 5-Phosphoribosylamine; Aminoimidazole ribotide; Adenosine tetraphosphate; Inosine 5'-tetraphosphate; N6-(1,2-Dicarboxyethyl)-AMP; 5'-Phosphoribosylglycinamide; 5-Amino-4-imidazolecarboxyamide; 5'-Phosphoribosyl-N-formylglycinamide; P1,P4-Bis(5'-xanthosyl) tetraphosphate; Guanosine 3'-diphosphate 5'-triphosphate; 2-(Formamido)-N1-(5'-phosphoribosyl)acetamidine; 1-(5'-Phosphoribosyl)-5-amino-4-imidazolecarboxamide; 1-(5'-Phosphoribosyl)-5-formamido-4-imidazolecarboxamide; 1-(5-Phospho-D-ribosyl)-5-amino-4-imidazolecarboxylate; 1-(5'-Phosphoribosyl)-5-amino-4-(N-succinocarboxamide)-imidazole; 5-Aminoimidazole; Deoxyinosine; Urate-3-ribonucleoside; 5-Ureido-4-imidazole carboxylate; 5-Amino-4-imidazole carboxylate; Acetyl adenylate; Guanosine 3'-phosphate; 2',3'-Cyclic GMP; Imidazolone; 2'-Deoxyinosine 5'-phosphate; P1,P3-Bis(5'-adenosyl) triphosphate; 5'-Benzoylphosphoadenosine; 5'-Butyrylphosphoinosine; 5-Hydroxyisourate; 5-Hydroxy-2-oxo-4-ureido-2,5-dihydro-1H-imidazole-5-carboxylate; 5-Carboxyamino-1-(5-phospho-D-ribosyl)imidazole; N6-Succino-2-amino-2'-deoxyadenylate; dZMP; dZDP; dZTP; 8-Hydroxyadenine; 2,8-Dihydroxyadenine

Name of this pathway: Purine metabolism - Mycobacterium tuberculosis variant bovis BCG Mexico
KEGG pathway mbm00230
Class: Metabolism > Nucleotide metabolism

## Modules complete in this genome
  De novo purine biosynthesis, PRPP + glutamine => IMP (M00048)
  Adenine ribonucleotide biosynthesis, IMP => ADP,ATP (M00049)
  Guanine ribonucleotide biosynthesis, IMP => GDP,GTP (M00050)
  Deoxyribonucleotide biosynthesis, ADP/GDP/CDP/UDP => dATP/dGTP/dCTP/dUTP (M00053)
  PRPP biosynthesis, ribose-5P => PRPP (M00005)

## Related pathways
  Pentose phosphate pathway; Arginine biosynthesis; Alanine, aspartate and glutamate metabolism; Glycine, serine and threonine metabolism; Histidine metabolism; Glyoxylate and dicarboxylate metabolism; Thiamine metabolism; Riboflavin metabolism; Folate biosynthesis
